Xylene degradation - Halomonas sp. A3H3
KEGG pathway haah00622
Organism: Halomonas sp. A3H3 (Prokaryotes > Bacteria > other Gammaproteobacteria > Halomonas)
Genes are placed on KEGG's reference pathway by orthology. The organism may not use every step.
Only part of this genome's gene assignments is listed here.
Class: Metabolism > Xenobiotics biodegradation and metabolism

Benzoate degradation, benzoate => catechol / methylbenzoate => methylcatechol (module M00551, partly present):
1) Benzoate => (1R,6S)-1,6-Dihydroxycyclohexa-2,4-diene-1-carboxylate. Benzoate + NADH + H+ + Oxygen <=> (1R,6S)-1,6-Dihydroxycyclohexa-2,4-diene-1-carboxylate + NAD+ (R05621, EC 1.14.12.10). Catalysed by benzoate/toluate 1,2-dioxygenase subunit alpha: cbdA (HALA3H3_1110001).
2) (1R,6S)-1,6-Dihydroxycyclohexa-2,4-diene-1-carboxylate => Catechol. (1R,6S)-1,6-Dihydroxycyclohexa-2,4-diene-1-carboxylate + NAD+ <=> Catechol + NADH + CO2 + H+ (R00813, EC 1.3.1.25). Catalysed by dihydroxycyclohexadiene carboxylate dehydrogenase: benD (HALA3H3_1060003).
3) New starting compound: Toluate => cis-1,2-Dihydroxy-4-methylcyclohexa-3,5-diene-1-carboxylate. Toluate + Oxygen + NADH + H+ <=> cis-1,2-Dihydroxy-4-methylcyclohexa-3,5-diene-1-carboxylate + NAD+ (R05290, EC 1.14.12.-). Catalysed by benzoate/toluate 1,2-dioxygenase subunit alpha: cbdA.
4) cis-1,2-Dihydroxy-4-methylcyclohexa-3,5-diene-1-carboxylate => 4-Methylcatechol. cis-1,2-Dihydroxy-4-methylcyclohexa-3,5-diene-1-carboxylate + NAD+ <=> 4-Methylcatechol + CO2 + NADH + H+ (R05292, EC 1.3.1.67). Catalysed by dihydroxycyclohexadiene carboxylate dehydrogenase: benD.
5) New starting compound: o-Toluate => 1,2-Dihydroxy-6-methylcyclohexa-3,5-dienecarboxylate. o-Toluate + Oxygen + NADH + H+ <=> 1,2-Dihydroxy-6-methylcyclohexa-3,5-dienecarboxylate + NAD+ (R05428, EC 1.14.12.-). Catalysed by benzoate/toluate 1,2-dioxygenase subunit alpha: cbdA.
6) 1,2-Dihydroxy-6-methylcyclohexa-3,5-dienecarboxylate => 2,3-Dihydroxytoluene. 1,2-Dihydroxy-6-methylcyclohexa-3,5-dienecarboxylate + NAD+ <=> 2,3-Dihydroxytoluene + NADH + CO2 + H+ (R05314, EC 1.3.1.68). Catalysed by dihydroxycyclohexadiene carboxylate dehydrogenase: benD.
7) New starting compound: m-Methylbenzoate => 1,6-Dihydroxy-5-methylcyclohexa-2,4-dienecarboxylate. m-Methylbenzoate + NADH + Oxygen + H+ <=> 1,6-Dihydroxy-5-methylcyclohexa-2,4-dienecarboxylate + NAD+ (R05665, EC 1.14.12.-). Catalysed by benzoate/toluate 1,2-dioxygenase subunit alpha: cbdA.
8) 1,6-Dihydroxy-5-methylcyclohexa-2,4-dienecarboxylate => 2,3-Dihydroxytoluene. 1,6-Dihydroxy-5-methylcyclohexa-2,4-dienecarboxylate + NAD+ <=> 2,3-Dihydroxytoluene + CO2 + NADH + H+ (R05309, EC 1.3.1.-). Catalysed by dihydroxycyclohexadiene carboxylate dehydrogenase: benD.

Further reactions:
* p-Tolualdehyde => Toluate. p-Tolualdehyde + NADP+ + H2O <=> Toluate + NADPH + H+ (R05289, EC 1.2.1.28). Catalysed by benzaldehyde dehydrogenase (NAD): xylC (HALA3H3_370045).
* 2-Methylbenzaldehyde => o-Toluate. 2-Methylbenzaldehyde + NADP+ + H2O <=> o-Toluate + NADPH + H+ (R05663, EC 1.2.1.28). Catalysed by benzaldehyde dehydrogenase (NAD): xylC.
* 3-Methylbenzaldehyde => m-Methylbenzoate. 3-Methylbenzaldehyde + NADP+ + H2O <=> m-Methylbenzoate + NADPH + H+ (R05664, EC 1.2.1.28). Catalysed by benzaldehyde dehydrogenase (NAD): xylC.
* Toluate => cis-1,2-Dihydroxy-4-methylcyclohexa-3,5-diene-1-carboxylate. Toluate + Oxygen + NADPH + H+ <=> cis-1,2-Dihydroxy-4-methylcyclohexa-3,5-diene-1-carboxylate + NADP+ (R05291, EC 1.14.12.-). Catalysed by benzoate/toluate 1,2-dioxygenase subunit alpha: cbdA.
* cis-1,2-Dihydroxy-4-methylcyclohexa-3,5-diene-1-carboxylate => 4-Methylcatechol. cis-1,2-Dihydroxy-4-methylcyclohexa-3,5-diene-1-carboxylate + NADP+ <=> 4-Methylcatechol + CO2 + NADPH + H+ (R05293, EC 1.3.1.67). Catalysed by dihydroxycyclohexadiene carboxylate dehydrogenase: benD.
